Gut microbiome atlas model msp_0133: Thiamine metabolism
Organism: Coprococcus sp. 2789STDY5608819 / [Clostridium] sp. CAG:264 (metagenomic species pangenome msp_0133)
11 reactions.
The model file names no subsystems; reactions are grouped by the subsystem or pathway that their identifiers have in BiGG, VMH, KEGG or MetaCyc, so a group may be only a fragment of its pathway.

reaction | equation | compartment | EC | gene rule | PMID
rxn02484: ATP:4-amino-5-hydroxymethyl-2-methylpyrimidine 5-phosphotransferase | ATP + Toxopyrimidine => ADP + 4-Amino-5-phosphomethyl-2-methylpyrimidine | cytosol | 2.7.1.49 | - | -
rxn03108: ATP:4-amino-2-methyl-5-phosphomethylpyrimidine phosphotransferase | ATP + 4-Amino-5-phosphomethyl-2-methylpyrimidine <=> ADP + 4-Amino-2-methyl-5-diphosphomethylpyrimidine | cytosol | 2.7.4.7 | - | -
rxn02305: 2-Methyl-4-amino-5-hydroxymethylpyrimidine-diphosphate:4-methyl-5- | H+ + 4-Methyl-5--2-phosphoethyl-thiazole + 4-Amino-2-methyl-5-diphosphomethylpyrimidine <=> PPi + Thiamine phosphate | cytosol | 2.5.1.3 | - | -
rxn00438: ATP:thiamin-phosphate phosphotransferase | ATP + Thiamine phosphate <=> ADP + TPP | cytosol | 2.7.4.16 | - | -
rxn00436: Thiamin diphosphate phosphohydrolase | H2O + TPP => Phosphate + H+ + Thiamine phosphate | cytosol | 3.6.1.15 | - | -
rxn01539: thiamin phosphatase, extracellular | H2O + Thiamine phosphate => Phosphate + H+ + Thiamin | cytosol | 3.1.3.-, 3.1.3.2 | - | -
rxn00440: ATP:thiamin pyrophosphotransferase | ATP + Thiamin => AMP + TPP | cytosol | 2.7.6.2 | - | -
rxn00437: ATP:thiamin pyrophosphotransferase | ATP + TPP <=> ADP + Thiamin triphosphate | cytosol | 2.7.4.15, 2.7.6.2 | - | -
rxn03075: ATP:4-methyl-5-(2-hydroxyethyl)-thiazole 2-phosphotransferase | ATP + 4-Methyl-5--2-hydroxyethyl-thiazole => ADP + 4-Methyl-5--2-phosphoethyl-thiazole | cytosol | 2.7.1.50 | - | -
rxn03909: 1-Deoxy-D-xylulose-5-phosphate pyruvate-lyase (carboxylating) | Pyruvate + H+ + Glyceraldehyde3-phosphate => CO2 + 1-deoxy-D-xylulose5-phosphate | cytosol | 2.2.1.7 | - | -
rxn07292: L-cysteine:[ThiI] sulfurtransferase | L-Cysteine + C15811 <=> L-Alanine + C15812 | cytosol | 2.8.1.7 | - | -